model_Tgondii_diamond (BioSystemsUM/merlinv4_paper): Glycolysis / Gluconeogenesis
Organism: Toxoplasma gondii ME49
21 reactions and 31 genes.

1. 2-Phospho-D-glycerate <=> 3-Phospho-D-glycerate, EC 5.4.2.12, 5.4.2.11
   2-Phospho-D-glycerate ⇌ 3-Phospho-D-glycerate  (inside)
   Genes: PGMII [TGME49_297060]

2. ATP + 3-Phospho-D-glycerate <=> ADP + 3-Phospho-D-glyceroyl phosphate, EC 2.7.2.3
   ATP + 3-Phospho-D-glycerate ⇌ ADP + 3-Phospho-D-glyceroyl phosphate  (inside)
   Genes: PGKII [TGME49_222020] or PGKI [TGME49_318230]

3. D-Glyceraldehyde 3-phosphate + Orthophosphate + NAD+ <=> 3-Phospho-D-glyceroyl phosphate + NADH + H+, EC 1.2.1.59, 1.2.1.12
   NAD+ + Orthophosphate + D-Glyceraldehyde 3-phosphate ⇌ H+ + NADH + 3-Phospho-D-glyceroyl phosphate  (inside)
   Genes: GAPDH2 [TGME49_269190] or GAPDH1 [TGME49_289690]

4. 3-Phospho-D-glyceroyl phosphate <=> 2,3-Bisphospho-D-glycerate, EC 5.4.2.4
   3-Phospho-D-glyceroyl phosphate ⇌ 2,3-Bisphospho-D-glycerate  (inside)
   Genes: PGMII [TGME49_297060]

5. D-Glucose 1-phosphate <=> alpha-D-Glucose 6-phosphate, EC 5.4.2.2, 5.4.2.5
   D-Glucose 1-phosphate ⇌ alpha-D-Glucose 6-phosphate  (inside)
   Genes: GPM2 [TGME49_318580]

6. alpha-D-Glucose 6-phosphate <=> beta-D-Glucose 6-phosphate, EC 5.3.1.9, 5.1.3.15
   alpha-D-Glucose 6-phosphate ⇌ beta-D-Glucose 6-phosphate  (inside)
   Genes: GPI [TGME49_283780]

7. beta-D-Glucose 6-phosphate <=> beta-D-Fructose 6-phosphate, EC 5.3.1.9
   beta-D-Glucose 6-phosphate ⇌ beta-D-Fructose 6-phosphate  (inside)
   Genes: GPI [TGME49_283780]

8. Diphosphate + beta-D-Fructose 6-phosphate <=> Orthophosphate + beta-D-Fructose 1,6-bisphosphate, EC 2.7.1.90
   Diphosphate + beta-D-Fructose 6-phosphate ⇌ beta-D-Fructose 1,6-bisphosphate + Orthophosphate  (inside)
   Genes: TGME49_240890 or PFKII [TGME49_226960] or TGME49_281400

9. beta-D-Fructose 1,6-bisphosphate <=> Glycerone phosphate + D-Glyceraldehyde 3-phosphate, EC 4.1.2.13
   beta-D-Fructose 1,6-bisphosphate ⇌ Glycerone phosphate + D-Glyceraldehyde 3-phosphate  (inside)
   Genes: TGME49_321900 or TGME49_236050 or TGME49_236040

10. D-Glyceraldehyde 3-phosphate <=> Glycerone phosphate, EC 5.3.1.1
   D-Glyceraldehyde 3-phosphate ⇌ Glycerone phosphate  (inside)
   Genes: TPI-II [TGME49_233500] or TPI-I [TGME49_225930]

11. beta-D-Fructose 1,6-bisphosphate + H2O <=> beta-D-Fructose 6-phosphate + Orthophosphate, EC 3.1.3.11
   H2O + beta-D-Fructose 1,6-bisphosphate ⇌ beta-D-Fructose 6-phosphate + Orthophosphate  (inside)
   Genes: TGME49_205380 or TGME49_247510

12. alpha-D-Glucose 6-phosphate <=> beta-D-Fructose 6-phosphate, EC 5.3.1.9
   alpha-D-Glucose 6-phosphate ⇌ beta-D-Fructose 6-phosphate  (inside)
   Genes: GPI [TGME49_283780]

13. ATP + beta-D-Glucose <=> ADP + beta-D-Glucose 6-phosphate, EC 2.7.1.2, 2.7.1.1
   ATP + beta-D-Glucose ⇌ beta-D-Glucose 6-phosphate + ADP  (inside)
   Genes: TGME49_265450

14. ATP + alpha-D-Glucose <=> ADP + alpha-D-Glucose 6-phosphate, EC 2.7.1.2, 2.7.1.1
   alpha-D-Glucose + ATP ⇌ ADP + alpha-D-Glucose 6-phosphate  (inside)
   Genes: TGME49_265450

15. ATP + Oxaloacetate <=> ADP + Phosphoenolpyruvate + CO2, EC 4.1.1.49
   ATP + Oxaloacetate ⇌ Phosphoenolpyruvate + ADP + CO2  (inside)
   Genes: TGME49_289930 or TGME49_289650

16. 2-Phospho-D-glycerate <=> Phosphoenolpyruvate + H2O, EC 4.2.1.11
   2-Phospho-D-glycerate ⇌ Phosphoenolpyruvate + H2O  (inside)
   Genes: TGME49_268850 or TGME49_268860

17. ATP + Pyruvate <=> ADP + Phosphoenolpyruvate, EC 2.7.1.40
   ATP + Pyruvate ⇌ Phosphoenolpyruvate + ADP  (inside)
   Genes: PYKII [TGME49_299070] or PYKI [TGME49_256760]

18. Pyruvate + Thiamin diphosphate <=> 2-(alpha-Hydroxyethyl)thiamine diphosphate + CO2, EC 4.1.1.1, 2.2.1.6, 1.2.4.1
   Thiamin diphosphate + Pyruvate ⇌ 2-(alpha-Hydroxyethyl)thiamine diphosphate + CO2  (inside)
   Genes: PDHE1A [TGME49_245670] or PDHE1B [TGME49_272290]

19. Ethanol + NAD+ <=> Acetaldehyde + NADH + H+, EC 1.1.1.71, 1.1.1.1
   NAD+ + Ethanol ⇌ H+ + Acetaldehyde + NADH  (inside)
   Genes: TGME49_311780

20. Acetaldehyde + NAD+ + H2O <=> Acetate + NADH + H+, EC 1.2.1.5, 1.2.1.3
   H2O + Acetaldehyde + NAD+ ⇌ H+ + Acetate + NADH  (inside)
   Genes: TGME49_264000 or TGME49_288450

21. ATP + Acetate + CoA <=> AMP + Diphosphate + Acetyl-CoA, EC 6.2.1.1
   Acetate + ATP + CoA ⇌ Diphosphate + AMP + Acetyl-CoA  (inside)
   Genes: TGME49_232580 or TGME49_266640